One subsystem of Gut microbiome atlas model msp_1257, a genome-scale metabolic model of [Clostridium] sp. CAG:921 (metagenomic species pangenome msp_1257): 4 reactions.
The model file names no subsystems; reactions are grouped by the subsystem or pathway that their identifiers have in BiGG, VMH, KEGG or MetaCyc, so a group may be only a fragment of its pathway.

1. 2,5-dioxopentanoate:NADP+ 5-oxidoreductase, EC 1.2.1.26
   H2O + NADP + 2,5-Dioxopentanoate -> NADPH + 2-Oxoglutarate + 2 H+  (cytosol)

2. ATP:D-ribulose 5-phosphotransferase, EC 2.7.1.16, 2.7.1.47
   ATP + D-Ribulose -> ADP + D-Ribulose5-phosphate  (cytosol)

3. ATP:D-xylulose 5-phosphotransferase, EC 2.7.1.17
   ATP + D-Lyxulose -> ADP + D-Xylulose5-phosphate  (cytosol)

4. ATP:L-ribulose 5-phosphotransferase, EC 2.7.1.16
   ATP + L-Ribulose -> ADP + L-ribulose-5-phosphate  (cytosol)

Subsystem: Pentose and glucuronate interconversions